phospholipases in Ectocarpus
Subsystem of 16bestgem Ectocarpus sp7, a genome-scale metabolic model of Ectocarpus. It holds 4 reactions and 23 genes.

reaction | equation | compartment | EC | gene rule | PMID
1-phosphatidyl-1D-myo-inositol-4,5-bisphosphate inositoltrisphosphohydrolase | a 1-phosphatidyl-1D-myo-inositol 4,5-bisphosphate + H2O -> a 1,2-diacyl-sn-glycerol + D-myo-inositol (1,4,5)-trisphosphate + H+ | cytosol | - | (Ec_27_005750_1) or (Ec_20_002340_1) or (Ec_01_000220_1 and Ec_01_000220_2) | -
N-acylphosphatidylethanolamine-specific phospholipase D | a phosphatidylcholine + H2O -> a phosphatidate + choline + H+ | cytosol | - | Ec_08_003110_1 | -
Lecithinase A | a phosphatidylcholine + H2O -> a 2-lysophosphatidylcholine + a fatty acid + H+ | cytosol | - | (Ec_10_002180_1) or (Ec_12_002000_1) or (Ec_20_000670_1) or (Ec_21_003120_1) or (Ec_02_000920_1) or (Ec_27_001590_2 and Ec_27_001590_1) or (Ec_11_004010_1) or (Ec_12_002650_1) or (Ec_07_005470_1) or (Ec_01_002180_1) or (Ec_27_004350_1) or (Ec_07_005470_1 and Ec_02_000920_1) or (Ec_12_002000_1 and Ec_00_000590_1) or (Ec_07_002430_1 and Ec_07_002440_1) or (Ec_09_003670_1) | -
phospholipase C | a phosphatidylcholine + H2O -> a 1,2-diacyl-sn-glycerol + phosphocholine + H+ | cytosol | - | (Ec_06_010780_1) or (Ec_05_001990_1) or (Ec_27_005750_1) | -